SRR9222212.asm1 (Gibbons-Lab/2021_microbiome_course_data): Vitamins and Cofactor Biosynthesis
Organism: an organism or community that the file does not name
6 reactions and 1 gene.
The model file names no subsystems; reactions are grouped by the subsystem or pathway that their identifiers have in BiGG, VMH, KEGG or MetaCyc, so a group may be only a fragment of its pathway.

1. Adenosylcobinamide-phosphate synthase, EC 6.3.1.10
   Adenosyl-cobyric acid + 1-Aminopropan-2-ol + ATP → Adenosyl cobinamide + ADP + H+ + Phosphate  (cytosol)
   Genes: k141_113_1
   KEGG R07302; MetaNetX MNXR95438

2. Adenosylcobinamide-phosphate synthase, EC 6.3.1.10
   Adenosyl-cobyric acid + D-1-Aminopropan-2-ol O-phosphate + ATP → Adenosyl cobinamide phosphate + ADP + H+ + Phosphate  (cytosol)
   Genes: k141_113_1
   Rhea 21896, 21897; KEGG R06529; MetaNetX MNXR95439

3. Phosphopantothenate-cysteine ligase, EC 6.3.2.5
   D-4'-Phosphopantothenate + CTP + L-Cysteine → N-((R)-4-Phosphopantothenoyl)-L-cysteine + CDP + H+ + Phosphate  (cytosol)
   MetaNetX MNXR103118

4. Protoporphyrinogen oxidase (anaerobic, menaquinone)
   3 Menaquinone 8 + Protoporphyrinogen IX → 3 Menaquinol 8 + Protoporphyrin  (cytosol)
   Rhea 30575, 30576; MetaNetX MNXR103129

5. 5-hydroxybenzimidazole synthase
   5-amino-1-(5-phospho-D-ribosyl)imidazole → 5-hydroxybenzimidazole + Formate + Ammonium + Phosphate  (cytosol)
   MetaNetX MNXR95077

6. 5-hydroxybenzimidazole methyltransferase
   5-hydroxybenzimidazole + 2 S-Adenosyl-L-methionine + NADPH → 2 S-Adenosyl-L-homocysteine + 5,6-Dimethylbenzimidazole + H2O + H+ + NADP+  (cytosol)
   MetaNetX MNXR95075